AGORA2 Bacillus atrophaeus ATCC 49822 2: Sphingolipid metabolism
Organism: Bacillus atrophaeus ATCC 49822 2
6 reactions and 5 genes.

1. N-Acetyl-D-galactosaminyl-(N-acetylneuraminyl)-D-galactosyl-D-glucosylceramide Hydrolase
   N-Acetyl-D-galactosaminyl-1,4-beta-N-acetylneuraminyl-2,3-alpha-D- galactosyl-1,4-beta-D-glucosylceramide + Water <=> N-acetylneuraminate + GA2  (cytosol)
   Genes: BATR8222_RS07975

2. (N-Acetylneuraminyl)-D-galactosyl-D-glucosylceramide hydrolase
   beta-D-Galactosyl-1,4-beta-D-glucosylceramide + N-acetylneuraminate <=> alpha-N-acetylneuraminosyl-(2->3)-beta-D-galactosyl-(1->4)-beta-D-glucosylceramide(1-) + Water  (cytosol)
   Genes: BATR8222_RS07975

3. beta-D-Galactosyl-1,4-beta-D-glucosylceramide galactohydrolase
   beta-D-Galactosyl-1,4-beta-D-glucosylceramide + Water <=> D-Galactose + D-glucosyl-N-acylsphingosine  (cytosol)
   Genes: WP_003328386.1 or BATR8222_RS13025

4. beta-D-Galactosyl-1,4-beta-D-glucosylceramide galactohydrolase
   beta-D-Galactosyl-1,4-beta-D-glucosylceramide + Water <=> beta D-Galactose + D-glucosyl-N-acylsphingosine  (cytosol)
   Genes: WP_003328386.1 or BATR8222_RS13025

5. Sphingomyelin Phosphodiesterase, EC 3.1.4.12
   Water + sphingomyelin betaine => choline phosphate(1-) + N-acylsphingosine + proton  (cytosol)
   Genes: WP_003328637.1 or BATR8222_RS17310

6. Sialidase, Cytosol (Neu2)
   N-acetylneuraminosyl-D-galactosyl-N-acetyl-D-galactosaminyl-(N-acetylneuraminosyl)-D-galactosyl-D-glucosylceramide dianion + Water => N-acetylneuraminate + ganglioside GM1  (cytosol)
   Genes: BATR8222_RS07975